One subsystem of EMBL GEMs Bacillus flexus KLBMP 4941, a genome-scale metabolic model of Bacillus flexus KLBMP 4941: 13 reactions and 16 genes.
The model file names no subsystems; reactions are grouped by the subsystem or pathway that their identifiers have in BiGG, VMH, KEGG or MetaCyc, so a group may be only a fragment of its pathway.

1. Alanyl aminopeptidase (cys-gly), EC 3.4.13.18
   Cys-Gly + H2O -> L-Cysteine + Glycine  (cytosol)
   Genes: LZP85_RS14820 or LZP85_RS16760 or LZP85_RS17560

2. Cysteine synthase  Thiosulfate, EC 2.5.1.47, 2.5.1.49, 4.2.99.8
   O-Acetyl-L-serine + Reduced thioredoxin + Thiosulfate <-> Acetate + L-Cysteine + H+ + Sulfite + Oxidized thioredoxin  (cytosol)
   Genes: cysK

3. Cysteine Desulfhydrase, EC 4.4.1.8
   L-Cysteine + H2O -> Hydrogen sulfide + Ammonium + Pyruvate  (cytosol)
   Genes: WP_025907394.1 or WP_025910886.1

4. Cysteine synthase, EC 2.5.1.65
   O-Acetyl-L-serine + Hydrogen sulfide -> Acetate + L-Cysteine + H+  (cytosol)
   Genes: cysK or WP_078990155.1

5. Cysteine desulfurase
   L-Cysteine -> L-Alanine + Sulfur  (cytosol)
   Genes: WP_078989237.1

6. Cysteine synthase, EC 2.5.1.47, 2.5.1.65
   O-Acetyl-L-serine + Hydrogen sulfide -> Acetate + L-Cysteine  (cytosol)
   Genes: cysK

7. Sulfate adenyltransferase, EC 2.7.7.4
   ATP + GTP + H2O + Sulfate -> Adenosine 5'-phosphosulfate + GDP + Phosphate + Diphosphate  (cytosol)
   Genes: tuf

8. Adenylyl-sulfate kinase, EC 2.7.1.25
   Adenosine 5'-phosphosulfate + ATP -> ADP + H+ + 3'-Phosphoadenylyl sulfate  (cytosol)
   Genes: cysC or WP_078990078.1

9. Phosphoadenylyl-sulfate reductase (thioredoxin), EC 1.8.4.8
   3'-Phosphoadenylyl sulfate + Reduced thioredoxin -> 2 H+ + Adenosine 3',5'-bisphosphate + Sulfite + Oxidized thioredoxin  (cytosol)
   Genes: trxA or LZP85_RS17405

10. 3',5'-bisphosphate nucleotidase, EC 3.1.3.7
   H2O + Adenosine 3',5'-bisphosphate -> AMP + Phosphate  (cytosol)

11. Serine O-acetyltransferase, EC 2.3.1.30
   Acetyl-CoA + L-Serine <-> O-Acetyl-L-serine + Coenzyme A  (cytosol)
   Genes: LZP85_RS02235 or cysE

12. O-acetyl-L-serine sulfhydrylase, EC 2.5.1.47
   O-Acetyl-L-serine + Thiosulfate -> Acetate + S-Sulfo-L-cysteine  (cytosol)
   Genes: cysK or WP_078989360.1

13. S-sulfo-L-cysteine sulfite lyase
   2 Reduced glutathione + S-Sulfo-L-cysteine -> L-Cysteine + Oxidized glutathione + H+ + Sulfite  (cytosol)

Subsystem: Cysteine Metabolism